output_pathwaytools_HS (PaulineGHG/aucomana): L-arginine biosynthesis III (via N-acetyl-L-citrulline)
Organism: an organism or community that the file does not name
8 reactions and 10 genes.

reaction | equation | compartment | EC | gene rule | PMID
acetylornithine/succinyldiaminopimelate aminotransferase | 2-oxoglutarate + N-acetyl-L-ornithine <-> N-acetyl-L-glutamate 5-semialdehyde + L-glutamate | cytosol | - | CP000802_1_3558 | -
N-acetyl-gamma-glutamyl-phosphate reductase | N-acetyl-L-glutamate 5-semialdehyde + NADP+ + phosphate <-> H+ + N-acetylglutamyl-phosphate + NADPH | cytosol | - | CP000802_1_4191 | -
acetylglutamate kinase | N-acetyl-L-glutamate + ATP <-> N-acetylglutamyl-phosphate + ADP | cytosol | - | CP000802_1_4192 | -
amino-acid N-acetyltransferase | L-glutamate + acetyl-CoA <-> H+ + N-acetyl-L-glutamate + CoA | cytosol | - | CP000802_1_2957 | -
carbamoyl-phosphate synthase | 2 ATP + hydrogencarbonate + L-glutamine + H2O -> L-glutamate + carbamoyl phosphate + 2 ADP + phosphate + 2 H+ | cytosol | - | (CP000802_1_0035) or (CP000802_1_0036) | -
acetylornithine deacetylase | N-acetyl-L-citrulline + H2O -> L-citrulline + acetate | cytosol | - | CP000802_1_4190 | -
argininosuccinate synthase | L-aspartate + ATP + L-citrulline -> H+ + L-arginino-succinate + diphosphate + AMP | cytosol | - | CP000802_1_3366 | -
argininosuccinate lyase | L-arginino-succinate <-> fumarate + L-arginine | cytosol | - | (CP000802_1_4193) or (CP000802_1_4263) | -

Genes: CP000802_1_4192, CP000802_1_3558, CP000802_1_4193, CP000802_1_4263, CP000802_1_3366, CP000802_1_0035, CP000802_1_0036, CP000802_1_4191, CP000802_1_2957, CP000802_1_4190